AGORA2 Enterococcus faecalis UAA409: Vitamin B6 metabolism
Organism: Enterococcus faecalis UAA409
3 reactions and 3 genes.

1. 4-Hydroxy-L-threonine synthase, EC 4.2.3.1
   H2O + O-Phospho-4-hydroxy-L-threonine -> 4-Hydroxy-L-threonine + phosphate  (cytosol)
   Genes: UIU_RS13355

2. Erythronate 4-phosphate (4per) dehydrogenase, EC 1.1.1.290
   4-Phospho-D-erythronate + NAD+ <-> H+ + NADH + 2-Oxo-3-hydroxy-4-phosphobutanoate  (cytosol)
   Genes: 1158637.3.143_4.peg

3. Pyridoxal Kinase, EC 2.7.1.35
   ATP + Pyridoxal -> ADP + H+ + Pyridoxal 5-phosphate  (cytosol)
   Genes: 1158637.3.1667_12.peg